ABC transporters - Rathayibacter toxicus 70137
KEGG pathway rtx02010
Organism: Rathayibacter toxicus 70137 (Prokaryotes > Bacteria > Actinomycetota > Rathayibacter)
Genes are placed on KEGG's reference pathway by orthology. The organism may not use every step.
Class: Environmental Information Processing > Membrane transport

## Interactions and regulation (reference wiring, genes placed by orthology)
  Orthophosphate is linked to the complex of TI83_03210 [pstB] + TI83_03215 [pstA] + TI83_03220 [pstC] + TI83_03225 [pstS] (relation type not given).
  Molybdate is linked to the complex of TI83_06355 [modC] + TI83_06360 [modB] + TI83_06370 [modA] (relation type not given).
  L-Cystine is linked to the complex of glnQ + TI83_02645 [tcyB] + TI83_02640 [tcyA] (relation type not given).
  Maltose/Maltodextrin is linked to TI83_03320 [msmX] (relation type not given).
  Betaine/Choline/L-Proline is linked to TI83_09535 [proW] (relation type not given).
  Betaine/Choline/L-Proline is linked to the complex of TI83_07535 [opuA] + TI83_07530 [opuBD] + TI83_07520 [opuC] (relation type not given).
  Galactose oligosaccharide/Cyclomaltodextrin/Maltodextrin is linked to TI83_03320 [msmX] (relation type not given).
  L-Valine/L-Leucine/L-Isoleucine is linked to the complex of TI83_02975 [livF] + TI83_02980 [livG] + TI83_02985 [livM] + TI83_02970 [livK] (relation type not given).
  Melibiose/Raffinose/Isomaltotriose is linked to TI83_03320 [msmX] (relation type not given).
  Mannitol/D-Sorbitol is linked to TI83_03320 [msmX] (relation type not given).
  Sucrose/Maltose/alpha,alpha-Trehalose is linked to the complex of TI83_09625 [aglE] + TI83_03320 [msmX] + TI83_09615 [aglG] + TI83_09620 [aglF] (relation type not given).
  Oligopeptide is linked to the complex of TI83_08145 [oppF] + TI83_08150 [oppC] + TI83_08155 [oppB] + TI83_08160 [oppA] (relation type not given).
  alpha,alpha-Trehalose/Maltose is linked to the complex of TI83_06945 [thuG] + TI83_06940 [thuF] + TI83_06935 [thuE] (relation type not given).
  Cellobiose is linked to TI83_03320 [msmX] (relation type not given).
  alpha-1,5-L-Arabinobiose/alpha-1,5-L-Arabinotriose/alpha-1,5-L-Arabinotetraose is linked to TI83_03320 [msmX] (relation type not given).
  Chitobiose is linked to TI83_03320 [msmX] (relation type not given).
  D-Glucose/D-Mannose is linked to TI83_03320 [msmX] (relation type not given).
  Adenosine/Inosine/Uridine is linked to the complex of TI83_09005 [bmpA] + TI83_08990 [nupC] + TI83_09000 [nupA] (relation type not given).
  AI-2/D-Ribose/D-Xylose is linked to the complex of TI83_01110 [rbsA] + TI83_01100 [rbsB] (relation type not given).
  Biotin is linked to TI83_06635 [bioY] (relation type not given).
  Biotin is linked to the complex of TI83_05830 [ecfT] + TI83_06635 [bioY] (relation type not given).

## Genes
  TI83_06370: molybdate-binding protein [K02020]
  TI83_06360: molybdenum ABC transporter permease [K02018]
  TI83_06355: molybdenum ABC transporter ATP-binding protein [K02017; EC 7.3.2.5]
  TI83_09535: glycine/betaine ABC transporter permease [K02001]
  TI83_07520: glycine/betaine ABC transporter [K05845]
  TI83_07530: ABC transporter permease [K05846]
  TI83_07535: ABC transporter ATP-binding protein [K05847; EC 7.6.2.9]
  TI83_03320: sugar ABC transporter ATP-binding protein [K10112; EC 7.5.2.-]
  TI83_09625: sugar ABC transporter substrate-binding protein [K10232]
  TI83_09620: ABC transporter permease [K10233]
  TI83_09615: sugar ABC transporter permease [K10234]
  TI83_06935: hypothetical protein [K10236]
  TI83_06940: sugar ABC transporter permease [K10237]
  TI83_06945: sugar ABC transporter permease [K10238]
  TI83_09005: membrane protein [K07335]
  TI83_08990: ABC transporter permease [K23536]
  TI83_09000: heme ABC transporter ATP-binding protein [K23537]
  TI83_01100: hypothetical protein [K10439]
  TI83_01110: hypothetical protein [K10441; EC 7.5.2.7]
  TI83_03225: phosphate ABC transporter substrate-binding protein [K02040]
  TI83_03220: phosphate ABC transporter permease [K02037]
  TI83_03215: phosphate ABC transporter permease [K02038]
  TI83_03210: phosphate import ATP-binding protein PstB [K02036; EC 7.3.2.1]
  TI83_02640: hypothetical protein [K02424]
  TI83_02645: amino acid ABC transporter permease [K10009]
  glnQ (TI83_02650): glutamine ABC transporter ATP-binding protein [K10010; EC 7.4.2.1]
  TI83_02970: branched-chain amino acid ABC transporter substrate-binding protein [K01999]
  TI83_02985: branched-chain amino acid ABC transporter permease [K01998]
  TI83_02980: branched-chain amino acid ABC transporter ATP-binding protein [K01995]
  TI83_02975: branched-chain amino acid ABC transporter ATP-binding protein [K01996]
  TI83_08160: ABC transporter substrate-binding protein [K15580]
  TI83_08155: ABC transporter permease [K15581]
  TI83_08150: peptide ABC transporter permease [K15582]
  TI83_08145: ABC transporter ATP-binding protein [K10823]
  TI83_06635: hypothetical protein [K03523]
  TI83_05830: ABC transporter [K16785]
  TI83_06885: ABC transporter permease [K11051]
  TI83_06890: hypothetical protein [K11050]
  TI83_04045: cell division protein FtsX [K09811]
  TI83_04040: hypothetical protein [K09812]
  TI83_00440: multidrug ABC transporter ATPase [K18887]
  TI83_00435: multidrug ABC transporter ATP-binding protein [K18888]
